Phenylalanine, tyrosine and tryptophan biosynthesis in an organism or community that the file does not name
Subsystem of P. vulgatus H1 (complicatedZ/CGP), a genome-scale metabolic model of an organism or community that the file does not name. It holds 17 reactions and 15 genes.
The model file names no subsystems; reactions are grouped by the subsystem or pathway that their identifiers have in BiGG, VMH, KEGG or MetaCyc, so a group may be only a fragment of its pathway.

1. ATP:shikimate 3-phosphotransferase (rxn01739_c0), EC 2.7.1.71
   ATP + Shikimate => ADP + H+ + 3-phosphoshikimate  (cytosol)
   Genes: LICJLMOO_00657

2. Phosphoenolpyruvate:3-phosphoshikimate 5-O-(1-carboxyvinyl)-transferase (rxn02476_c0), EC 2.5.1.19
   Phosphoenolpyruvate + 3-phosphoshikimate <=> Phosphate + 5-O--1-Carboxyvinyl-3-phosphoshikimate  (cytosol)
   Genes: LICJLMOO_00974

3. 5-O-(1-Carboxyvinyl)-3-phosphoshikimate phosphate-lyase (chorismate-forming) (rxn01255_c0), EC 4.2.3.5
   5-O--1-Carboxyvinyl-3-phosphoshikimate => Phosphate + Chorismate  (cytosol)
   Genes: LICJLMOO_01678

4. Chorismate pyruvate-lyase (amino-accepting) (rxn00727_c0), EC 4.1.3.27
   L-Glutamine + Chorismate => Pyruvate + L-Glutamate + H+ + Anthranilate  (cytosol)
   Genes: LICJLMOO_00132 and LICJLMOO_00131

5. N-(5-Phospho-D-ribosyl)anthranilate:pyrophosphate phosphoribosyl-transferase (rxn00791_c0), EC 2.4.2.18
   Anthranilate + PRPP => PPi + H+ + N-5-phosphoribosyl-anthranilate  (cytosol)
   Genes: LICJLMOO_00130

6. N-(5-Phospho-beta-D-ribosyl)anthranilate ketol-isomerase (rxn02508_c0), EC 5.3.1.24
   N-5-phosphoribosyl-anthranilate <=> 1-(2-carboxyphenylamino)-1-deoxyribulose 5-phosphate  (cytosol)
   Genes: LICJLMOO_00128

7. 1-(2-Carboxyphenylamino)-1-deoxy-D-ribulose-5-phosphate carboxy-lyase(cyclizing) (rxn02507_c0), EC 4.1.1.48
   H+ + 1-(2-carboxyphenylamino)-1-deoxyribulose 5-phosphate => H2O + CO2 + Indoleglycerol phosphate  (cytosol)
   Genes: LICJLMOO_00129

8. (1S,2R)-1-C-(indol-3-yl)glycerol 3-phosphate D-glyceraldehyde-3-phosphate-lyase (rxn01682_c0), EC 4.1.2.8, 4.2.1.20
   Indoleglycerol phosphate <=> Glyceraldehyde3-phosphate + indol  (cytosol)
   Genes: LICJLMOO_00133 and LICJLMOO_00127

9. L-serine hydro-lyase (adding indole; L-tryptophan-forming) (rxn00474_c0), EC 4.2.1.122, 4.2.1.20
   L-Serine + indol => H2O + L-Tryptophan  (cytosol)
   Genes: LICJLMOO_00133 and LICJLMOO_00127

10. Chorismate pyruvatemutase (rxn01256_c0), EC 5.4.99.5
   Chorismate => Prephenate  (cytosol)
   Genes: LICJLMOO_01488 or LICJLMOO_01486

11. Prephenate:NAD+ oxidoreductase(decarboxylating) (rxn01268_c0), EC 1.3.1.12
   NAD + Prephenate => NADH + CO2 + p-hydroxyphenylpyruvate  (cytosol)
   Genes: LICJLMOO_00974

12. prephenate hydro-lyase (decarboxylating; phenylpyruvate-forming) (rxn01000_c0), EC 4.2.1.51, 4.2.1.91
   H+ + Prephenate => H2O + CO2 + Phenylpyruvate  (cytosol)
   Genes: LICJLMOO_01488 or LICJLMOO_01486

13. chorismate pyruvate-lyase (amino-accepting; anthranilate-forming) (rxn00726_c0), EC 4.1.3.27
   NH3 + Chorismate => H2O + Pyruvate + H+ + Anthranilate  (cytosol)
   Genes: LICJLMOO_00132 and LICJLMOO_00131

14. Shikimate:NADP+ 3-oxidoreductase (rxn01740_c0), EC 1.1.1.25, 1.1.1.282
   NADP + Shikimate <=> NADPH + H+ + 3-Dehydroshikimate  (cytosol)
   Genes: LICJLMOO_01682

15. Phosphoenolpyruvate:D-erythrose-4-phosphate C-(1-carboxyvinyl)transferase (phosphate hydrolysing, 2-carboxy-2-oxoethyl-forming) (rxn01332_c0), EC 2.5.1.54, 4.1.2.15
   H2O + Phosphoenolpyruvate + D-Erythrose4-phosphate => Phosphate + DAHP  (cytosol)
   Genes: LICJLMOO_01486

16. 2-Dehydro-3-deoxy-D-arabino-heptonate 7-phosphate phosphate-lyase (cyclyzing) (rxn02212_c0), EC 4.2.3.4
   DAHP => Phosphate + 5-Dehydroquinate  (cytosol)
   Genes: LICJLMOO_00981

17. 3-Dehydroquinate hydro-lyase (rxn02213_c0), EC 4.2.1.10
   5-Dehydroquinate => H2O + 3-Dehydroshikimate  (cytosol)
   Genes: LICJLMOO_00912